Gut microbiome atlas model msp_0003: Steroid biosynthesis
Organism: Bacteroides cellulosilyticus (metagenomic species pangenome msp_0003)
4 reactions.
The model file names no subsystems; reactions are grouped by the subsystem or pathway that their identifiers have in BiGG, VMH, KEGG or MetaCyc, so a group may be only a fragment of its pathway.

1. S-Adenosyl-L-methionine:zymosterol C-methyltransferase (rxn03063), EC 2.1.1.41
   S-Adenosyl-L-methionine + Zymosterol => S-Adenosyl-homocysteine + H+ + Fecosterol  (cytosol)

2. S-adenosyl-L-methionine:24-methylenelophenol C-methyltransferase (rxn04028), EC 2.1.1.143
   S-Adenosyl-L-methionine + 24-Methylene lophenol => S-Adenosyl-homocysteine + H+ + 24-Ethylidene lophenol  (cytosol)

3. rxn07312, EC 2.1.1.41
   S-Adenosyl-L-methionine + Cycloartenol => S-Adenosyl-homocysteine + H+ + 24-Methylenecycloartanol  (cytosol)

4. rxn07325, EC 1.1.1.170
   NADP + 4alpha-Methylzymosterol-4-carboxylate <=> NADPH + CO2 + 3-Keto-4-methylzymosterol  (cytosol)